Lactococcus lactis subsp. lactis Il1403 SEED model (ModelSEED/ProjectNotebooks): Pentose phosphate pathway
Organism: Lactococcus lactis subsp. lactis Il1403
4 reactions and 3 genes.

1. D-Fructose 6-phosphate:D-glyceraldehyde-3-phosphate glycolaldehyde (rxn00785), EC 2.2.1.1
   D-fructose-6-phosphate + Glyceraldehyde3-phosphate ⇌ D-Xylulose5-phosphate + D-Erythrose4-phosphate  (cytosol)
   Genes: peg.1667

2. D-Ribulose-5-phosphate 3-epimerase (rxn01116), EC 5.1.3.1
   D-Ribulose5-phosphate ⇌ D-Xylulose5-phosphate  (cytosol)
   Genes: peg.1971

3. Sedoheptulose-7-phosphate:D-glyceraldehyde-3-phosphate (rxn01200), EC 2.2.1.1
   Glyceraldehyde3-phosphate + Sedoheptulose7-phosphate ⇌ ribose-5-phosphate + D-Xylulose5-phosphate  (cytosol)
   Genes: peg.1667

4. beta-D-Glucose-6-phosphate:NADP+ 1-oxoreductase (rxn01975), EC 1.1.1.49
   NADP + beta-D-Glucose 6-phosphate ⇌ NADPH + H+ + 6-phospho-D-glucono-1-5-lactone  (cytosol)
   Genes: peg.2275

Genes: peg.1667, peg.1971, peg.2275